Fatty acid elongation in Escherichia coli O157:H7 str. EC4024
Subsystem of Escherichia_8 (cgj-tang/MAMBO_MCMC_run), a genome-scale metabolic model of Escherichia coli O157:H7 str. EC4024. It holds 18 reactions and 7 genes.
The model file names no subsystems; reactions are grouped by the subsystem or pathway that their identifiers have in BiGG, VMH, KEGG or MetaCyc, so a group may be only a fragment of its pathway.

- NAD + (S)-3-Hydroxyhexadecanoyl-CoA <-> NADH + H+ + 3-Oxopalmitoyl-CoA in the cytosol_0. (S)-3-Hydroxyhexadecanoyl-CoA:NAD+ oxidoreductase (EC 1.1.1.211, 1.1.1.35), encoded by (((fig|444454.5.peg.2159) or (fig|444454.5.peg.3866)) and unknown gene) or ((fig|444454.5.peg.2159) or (fig|444454.5.peg.3866)).
- Acetyl-CoA + Myristoyl-CoA <-> CoA + 3-Oxopalmitoyl-CoA in the cytosol_0. myristoyl-CoA:acetylCoA C-myristoyltransferase (EC 2.3.1.155, 2.3.1.16), encoded by (fig|444454.5.peg.3865) or (fig|444454.5.peg.711) or (fig|444454.5.peg.2160) or (fig|444454.5.peg.546).
- Acetyl-CoA + Hexanoyl-CoA <-> CoA + 3-Oxooctanoyl-CoA in the cytosol_0. Hexanoyl-CoA:acetyl-CoA C-acyltransferase (EC 2.3.1.16), encoded by (fig|444454.5.peg.3865) or (fig|444454.5.peg.546) or (fig|444454.5.peg.2160) or (fig|444454.5.peg.711).
- NAD + (S)-Hydroxyoctanoyl-CoA <-> NADH + H+ + 3-Oxooctanoyl-CoA in the cytosol_0. (S)-Hydroxyoctanoyl-CoA:NAD+ oxidoreductase (EC 1.1.1.211, 1.1.1.35), encoded by (((fig|444454.5.peg.2159) or (fig|444454.5.peg.3866)) and unknown gene) or ((fig|444454.5.peg.3866) or (fig|444454.5.peg.2159)).
- (S)-Hydroxydecanoyl-CoA <-> H2O + (2E)-Decenoyl-CoA in the cytosol_0. (S)-Hydroxydecanoyl-CoA hydro-lyase (EC 4.2.1.17, 4.2.1.74), encoded by (fig|444454.5.peg.3866) or (fig|444454.5.peg.2159).
- (S)-3-Hydroxydodecanoyl-CoA <-> H2O + (2E)-Dodecenoyl-CoA in the cytosol_0. (S)-3-Hydroxydodecanoyl-CoA hydro-lyase (EC 4.2.1.17, 4.2.1.74), encoded by (fig|444454.5.peg.2159) or (fig|444454.5.peg.3866).
- NAD + (S)-3-Hydroxytetradecanoyl-CoA <-> NADH + H+ + 3-Oxotetradecanoyl-CoA in the cytosol_0. (S)-3-Hydroxytetradecanoyl-CoA:NAD+ oxidoreductase (EC 1.1.1.211, 1.1.1.35), encoded by (((fig|444454.5.peg.2159) or (fig|444454.5.peg.3866)) and unknown gene) or ((fig|444454.5.peg.3866) or (fig|444454.5.peg.2159)).
- Acetyl-CoA + Lauroyl-CoA <-> CoA + 3-Oxotetradecanoyl-CoA in the cytosol_0. Lauroyl-CoA:acetyl-CoA C-acyltransferase (EC 2.3.1.16), encoded by (fig|444454.5.peg.711) or (fig|444454.5.peg.2160) or (fig|444454.5.peg.546) or (fig|444454.5.peg.3865).
- (S)-3-Hydroxyhexadecanoyl-CoA <-> H2O + (2E)-Hexadecenoyl-CoA in the cytosol_0. (S)-3-Hydroxyhexadecanoyl-CoA hydro-lyase (EC 4.2.1.17, 4.2.1.74), encoded by (fig|444454.5.peg.2159) or (fig|444454.5.peg.3866).
- NAD + (S)-Hydroxydecanoyl-CoA <-> NADH + H+ + 3-Oxodecanoyl-CoA in the cytosol_0. (S)-Hydroxydecanoyl-CoA:NAD+ oxidoreductase (EC 1.1.1.211, 1.1.1.35), encoded by (((fig|444454.5.peg.2159) or (fig|444454.5.peg.3866)) and unknown gene) or ((fig|444454.5.peg.2159) or (fig|444454.5.peg.3866)).
- Acetyl-CoA + Octanoyl-CoA <-> CoA + 3-Oxodecanoyl-CoA in the cytosol_0. Octanoyl-CoA:acetyl-CoA C-acyltransferase (EC 2.3.1.16), encoded by (fig|444454.5.peg.2160) or (fig|444454.5.peg.546) or (fig|444454.5.peg.711) or (fig|444454.5.peg.3865).
- (S)-Hydroxyoctanoyl-CoA <-> H2O + (2E)-Octenoyl-CoA in the cytosol_0. (S)-Hydroxyoctanoyl-CoA hydro-lyase (EC 4.2.1.17, 4.2.1.74), encoded by (fig|444454.5.peg.3866) or (fig|444454.5.peg.2159).
- Acetyl-CoA + Decanoyl-CoA <-> CoA + 3-Oxododecanoyl-CoA in the cytosol_0. Decanoyl-CoA:acetyl-CoA C-acyltransferase (EC 2.3.1.16), encoded by (fig|444454.5.peg.711) or (fig|444454.5.peg.2160) or (fig|444454.5.peg.546) or (fig|444454.5.peg.3865).
- NAD + (S)-3-Hydroxydodecanoyl-CoA <-> NADH + H+ + 3-Oxododecanoyl-CoA in the cytosol_0. (S)-3-Hydroxydodecanoyl-CoA:NAD+ oxidoreductase (EC 1.1.1.211, 1.1.1.35), encoded by (((fig|444454.5.peg.3866) or (fig|444454.5.peg.2159)) and unknown gene) or ((fig|444454.5.peg.3866) or (fig|444454.5.peg.2159)).
- NAD + (S)-3-Hydroxyacyl-CoA <-> NADH + H+ + 3-Oxoacyl-CoA in the cytosol_0. (3S)-3-Hydroxyacyl-CoA:NAD+ oxidoreductase (EC 1.1.1.-, 1.1.1.211, 1.1.1.35), encoded by (fig|444454.5.peg.2159) or (fig|444454.5.peg.3866).
- NAD + (S)-Hydroxyhexanoyl-CoA <-> NADH + H+ + 3-Oxohexanoyl-CoA in the cytosol_0. (S)-Hydroxyhexanoyl-CoA:NAD+ oxidoreductase (EC 1.1.1.211, 1.1.1.35), encoded by (((fig|444454.5.peg.3866) or (fig|444454.5.peg.2159)) and unknown gene) or ((fig|444454.5.peg.2159) or (fig|444454.5.peg.3866)).
- Acetyl-CoA + Butyryl-CoA <-> CoA + 3-Oxohexanoyl-CoA in the cytosol_0. butanoyl CoA acetyl CoA C butanoyltransferase (EC 2.3.1.16, 2.3.1.9), encoded by ((fig|444454.5.peg.3865) or (fig|444454.5.peg.546) or (fig|444454.5.peg.2160) or (fig|444454.5.peg.711)) or ((fig|444454.5.peg.2744) or (fig|444454.5.peg.711)).
- (S)-3-Hydroxytetradecanoyl-CoA <-> H2O + (2E)-Tetradecenoyl-CoA in the cytosol_0. (S)-3-Hydroxytetradecanoyl-CoA hydro-lyase (EC 4.2.1.17, 4.2.1.74), encoded by (fig|444454.5.peg.3866) or (fig|444454.5.peg.2159).

Genes: fig|444454.5.peg.2159, fig|444454.5.peg.3866, fig|444454.5.peg.3865, fig|444454.5.peg.546, fig|444454.5.peg.2160, fig|444454.5.peg.711, fig|444454.5.peg.2744